SRR9275498.asm1 (Gibbons-Lab/2021_microbiome_course_data): Methionine Metabolism
Organism: an organism or community that the file does not name
29 reactions and 19 genes.
The model file names no subsystems; reactions are grouped by the subsystem or pathway that their identifiers have in BiGG, VMH, KEGG or MetaCyc, so a group may be only a fragment of its pathway.

reaction | equation | compartment | EC | gene rule | PMID
ARD_1: Acireductone dioxygenase | 1,2-Dihydroxy-5-(methylthio)pent-1-en-3-one + O2 => 4-Methylthio-2-oxobutanoate + Formate + H+ | cytosol | 1.13.11.54 | - | -
ARAT: Methionine transaminase | 4-Methylthio-2-oxobutanoate + L-Glutamate <=> 2-Oxoglutarate + H+ + L-Methionine | cytosol | 2.6.1.5, 2.6.1.57 | k141_72_20 | -
METAT: Methionine adenosyltransferase | ATP + H2O + L-Methionine => S-Adenosyl-L-methionine + Phosphate + Diphosphate | cytosol | 2.5.1.6 | k141_73_158 | -
CYTOM: Cytosine 5 methyltransferase | S-Adenosyl-L-methionine + Cytosine <=> 5-Methylcytosine + S-Adenosyl-L-homocysteine + H+ | cytosol | 2.1.1.37 | - | -
AHCYSNS: S-adenosylhomocysteine nucleosidase | S-Adenosyl-L-homocysteine + H2O => Adenine + S-Ribosyl-L-homocysteine | cytosol | 3.2.2.9 | k141_48_63 or k141_77_174 | -
RHCCE: S-ribosylhomocysteine cleavage enzyme | S-Ribosyl-L-homocysteine => 4,5-dihydroxy-2,3-pentanedione + L-Homocysteine | cytosol | 4.4.1.21 | k141_77_178 | -
DHPTDCs: 4,5-dihydroxy-2,3-pentanedione cyclization (spontaneous) | 4,5-dihydroxy-2,3-pentanedione => H2O + 4-hydroxy-5-methyl-3(2H)-furanone | cytosol | - | none (spontaneous) | -
AHCi: Adenosylhomocysteinase | S-Adenosyl-L-homocysteine + H2O <=> Adenosine + L-Homocysteine | cytosol | 3.3.1.1 | k141_77_140 | -
CYSTS: Cystathionine beta synthase | L-Homocysteine + L-Serine => L-Cystathionine + H2O | cytosol | 4.2.1.22 | k141_77_182 | -
CYSTGL: Cystathionine g lyase | L-Cystathionine + H2O => 2-Oxobutanoate + L-Cysteine + Ammonium | cytosol | 4.4.1.1 | k141_73_52 or k141_77_181 | -
METB1: Metb1 (rev) | O Acetyl L homoserine + L-Cysteine <=> Acetate + L-Cystathionine + H+ | cytosol | 2.5.1.48 | k141_73_52 | -
HCYSS2 | Acetate + H+ + L-Homocysteine + Sulfite + Oxidized thioredoxin => O Acetyl L homoserine + Reduced thioredoxin + Thiosulfate | cytosol | - | k141_31_32 | -
AHSERL: O acetylhomoserine  thiol  lyase | O Acetyl L homoserine + Methanethiol => Acetate + H+ + L-Methionine | cytosol | 2.5.1.49 | k141_31_32 | -
METGL: Methionine g lyase | H2O + L-Methionine => 2-Oxobutanoate + Methanethiol + Ammonium | cytosol | 4.4.1.11 | k141_31_32 or k141_73_52 or k141_77_181 | -
MS_1 | L-Homocysteine + 5 Methyltetrahydropteroyltri L glutamate C25H36N8O12 <=> Tetrahydropteroyltri L glutamate C24H34N8O12 + L-Methionine | cytosol | - | k141_77_59 | -
AHSERL2: O acetylhomoserine  thiol  lyase | O Acetyl L homoserine + Hydrogen sulfide => Acetate + H+ + L-Homocysteine | cytosol | 2.5.1.49 | k141_31_32 or k141_73_52 | -
HCYSMT: Homocysteine S-methyltransferase | S-Adenosyl-L-methionine + L-Homocysteine => S-Adenosyl-L-homocysteine + H+ + L-Methionine | cytosol | 2.1.1.10 | k141_0_117 | -
HCYSMT2: Homocysteine Methyltransferase | L-Homocysteine + S-Methyl-L-methionine => H+ + 2 L-Methionine | cytosol | 2.1.1.10 | - | -
METS: Methionine synthase | 5-Methyltetrahydrofolate + L-Homocysteine => H+ + L-Methionine + 5,6,7,8-Tetrahydrofolate | cytosol | 2.1.1.13 | k141_11_12 | -
MHPGLUT: 5 methyltetrahydropteroyltriglutamate homocysteine S methyltransferase | L-Homocysteine + 5 Methyltetrahydropteroyltri L glutamate C25H36N8O12 => Tetrahydropteroyltri L glutamate C24H34N8O12 + L-Methionine | cytosol | 2.1.1.14 | k141_11_12 | -
SHSL2: O succinylhomoserine lyase  H2S | Hydrogen sulfide + O-Succinyl-L-homoserine <=> L-Homocysteine + Succinate + H+ | cytosol | 2.5.1.-, 2.5.1.48 | k141_73_52 or k141_77_181 | -
SHSL2r: O-succinylhomoserine lyase (H2S) | Hydrogen sulfide + O-Succinyl-L-homoserine <=> H+ + L-Homocysteine + Succinate | cytosol | 2.5.1.-, 2.5.1.48 | k141_31_32 or k141_73_52 | -
METSOXR1: L-methionine-S-oxide reductase | L-Methionine Sulfoxide + Reduced thioredoxin => H2O + L-Methionine + Oxidized thioredoxin | cytosol | 1.8.4.13, 1.8.4.14 | k141_12_15 or k141_14_14 | -
METSOXR2: L-methionine-R-sulfoxide reductase | L-methionine-R-sulfoxide + Reduced thioredoxin => H2O + L-Methionine + Oxidized thioredoxin | cytosol | 1.8.4.14 | k141_12_15 or k141_14_14 | -
CYSTL: Cystathionine b-lyase | L-Cystathionine + H2O => L-Homocysteine + Ammonium + Pyruvate | cytosol | 4.4.1.8 | k141_49_17 or k141_6_30 or k141_73_168 or k141_73_52 or k141_77_181 | -
SHSL1: O-succinylhomoserine lyase (L-cysteine) | L-Cysteine + O-Succinyl-L-homoserine => L-Cystathionine + H+ + Succinate | cytosol | 2.5.1.48 | k141_31_32 or k141_73_52 or k141_77_181 | -
HSERTA: Homoserine O trans acetylase | Acetyl-CoA + L-Homoserine => O Acetyl L homoserine + CoA | cytosol | 2.3.1.31 | k141_31_32 or k141_48_108 | -
HSST: Homoserine O-succinyltransferase | L-Homoserine + Succinyl-CoA => CoA + O-Succinyl-L-homoserine | cytosol | 2.3.1.46 | k141_48_108 | -
SHSL4r: O succinylhomoserine lyase  elimination   reversible | H2O + O-Succinyl-L-homoserine => 2-Oxobutanoate + H+ + Ammonium + Succinate | cytosol | 2.5.1.48, 4.2.99.9 | k141_73_52 or k141_77_181 | -

Genes: k141_48_63, k141_77_174, k141_77_140, k141_31_32, k141_73_52, k141_72_20, k141_77_181, k141_49_17, k141_6_30, k141_73_168, k141_77_182, k141_0_117, k141_48_108, k141_73_158, k141_11_12, k141_12_15, k141_14_14, k141_77_59, k141_77_178